One subsystem of Path2Models BMID000000142436, a genome-scale metabolic model of Liberibacter crescens (strain BT-1): 20 reactions and 9 genes.
The model assigns no subsystems; reactions are grouped by the KEGG pathway of their KEGG reaction, so a group may be only a fragment of its pathway. Arrows are two-way because the pipeline did not curate directions.

1. 5,10-Methylenetetrahydrofolate:dUMP C-methyltransferase, EC 2.1.1.45
   (6R)-5,10-methylenetetrahydrofolate + dUMP ⇌ dTMP + dihydrofolate(2-)  (intracellular)
   Genes: B488_06340

2. 5,6,7,8-tetrahydrofolate:NAD+ oxidoreductase, EC 1.5.1.3
   H(+) + NADH(2-) + dihydrofolate(2-) ⇌ (6S)-5,6,7,8-tetrahydrofolate + NAD(+)  (intracellular)
   Genes: B488_06350

3. dihydrofolate:NAD+ oxidoreductase, EC 1.5.1.3
   H(+) + NADH(2-) + folate ⇌ dihydrofolate(2-) + NAD(+)  (intracellular)
   Genes: B488_06350

4. 5,6,7,8-tetrahydrofolate:NADP+ oxidoreductase, EC 1.5.1.3
   H(+) + dihydrofolate(2-) + NADPH ⇌ NADP(+) + (6S)-5,6,7,8-tetrahydrofolate  (intracellular)
   Genes: B488_06350

5. dihydrofolate:NADP+ oxidoreductase, EC 1.5.1.3
   H(+) + NADPH + folate ⇌ dihydrofolate(2-) + NADP(+)  (intracellular)
   Genes: B488_06350

6. 5,10-methylenetetrahydrofolate:NADP+ oxidoreductase, EC 1.5.1.5
   (6R)-5,10-methylenetetrahydrofolate + NADP(+) ⇌ (6R)-5,10-methenyltetrahydrofolate + NADPH  (intracellular)
   Genes: B488_03910

7. R04326, EC 2.1.2.2
   H2O + N(1)-(5-phospho-D-ribosyl)glycinamide(1-) + (6R)-5,10-methenyltetrahydrofolate ⇌ 2 H(+) + N(2)-formyl-N(1)-(5-phospho-D-ribosyl)glycinamide(2-) + (6S)-5,6,7,8-tetrahydrofolate  (intracellular)
   Genes: B488_10740

8. 10-Formyltetrahydrofolate:5'-phosphoribosylglycinamide formyltransferase, EC 2.1.2.2
   H(+) + N(2)-formyl-N(1)-(5-phospho-D-ribosyl)glycinamide(2-) + (6S)-5,6,7,8-tetrahydrofolate ⇌ 10-formyltetrahydrofolate(2-) + N(1)-(5-phospho-D-ribosyl)glycinamide(1-)  (intracellular)
   Genes: B488_10740 or B488_12320

9. 10-Formyltetrahydrofolate:5'-phosphoribosyl-5-amino-4-imidazolecarboxamide formyltransferase, EC 2.1.2.3
   10-formyltetrahydrofolate(2-) + 5-amino-1-(5-phospho-D-ribosyl)imidazole-4-carboxamide(2-) ⇌ 5-formamido-1-(5-phospho-D-ribosyl)imidazole-4-carboxamide(2-) + (6S)-5,6,7,8-tetrahydrofolate  (intracellular)
   Genes: B488_12320 or B488_10740

10. 5,10-Methylenetetrahydrofolate:glycine hydroxymethyltransferase, EC 2.1.2.1
   (6R)-5,10-methylenetetrahydrofolate + H2O + glycine ⇌ L-serine + (6S)-5,6,7,8-tetrahydrofolate  (intracellular)
   Genes: B488_10890

11. 10-Formyltetrahydrofolate amidohydrolase, EC 3.5.1.10
   H2O + 10-formyltetrahydrofolate(2-) ⇌ H(+) + formate + (6S)-5,6,7,8-tetrahydrofolate  (intracellular)
   Genes: B488_10070

12. Formate:tetrahydrofolate ligase (ADP-forming), EC 3.5.4.9, 6.3.4.3
   ATP + formate + (6S)-5,6,7,8-tetrahydrofolate ⇌ 10-formyltetrahydrofolate(2-) + ADP + phosphate  (intracellular)
   Genes: B488_10740 or B488_12320

13. 5,10-Methenyltetrahydrofolate 5-hydrolase (decyclizing), EC 3.5.4.9, 6.3.4.3
   H2O + (6R)-5,10-methenyltetrahydrofolate ⇌ H(+) + 10-formyltetrahydrofolate(2-)  (intracellular)
   Genes: B488_03910

14. 10-Formyltetrahydrofolate:L-methionyl-tRNA N-formyltransferase, EC 2.1.2.9
   (6S)-5,6,7,8-tetrahydrofolate + N-formylmethionyl-tRNA(fMet) ⇌ 10-formyltetrahydrofolate(2-) + Met-tRNA(Met)  (intracellular)
   Genes: B488_13310

15. 5,6,7,8-tetrahydrofolate:NAD+ oxidoreductase, EC 1.5.1.3
   2 H(+) + 2 NADH(2-) + folate ⇌ (6S)-5,6,7,8-tetrahydrofolate + 2 NAD(+)  (intracellular)
   Genes: B488_06350

16. 5,10-methylenetetrahydrofolate:NAD+ oxidoreductase, EC 1.5.1.15, 1.5.1.5
   (6R)-5,10-methylenetetrahydrofolate + NAD(+) ⇌ NADH(2-) + (6R)-5,10-methenyltetrahydrofolate  (intracellular)
   Genes: B488_03910

17. 5-Formyltetrahydrofolate cyclo-ligase (ADP-forming), EC 6.3.3.2
   H(+) + ATP + 5-Formyltetrahydrofolate ⇌ H(+) + (6R)-5,10-methenyltetrahydrofolate + ADP + phosphate  (intracellular)
   Genes: B488_12220

18. 5,6,7,8-tetrahydrofolate:NADP+ oxidoreductase, EC 1.5.1.3
   2 H(+) + 2 NADPH + folate ⇌ 2 NADP(+) + (6S)-5,6,7,8-tetrahydrofolate  (intracellular)
   Genes: B488_06350

19. 5,10-Methylenetetrahydrofolate:D-alanine 2-hydroxymethyltransferase, EC 2.1.2.7
   D-alanine zwitterion + (6R)-5,10-methylenetetrahydrofolate + H2O ⇌ 2-methylserine zwitterion + (6S)-5,6,7,8-tetrahydrofolate  (intracellular)
   Genes: B488_10890

20. S-aminomethyldihydrolipoylprotein:(6S)-tetrahydrofolate aminomethyltransferase (ammonia-forming), EC 2.1.2.10
   NH4(+) + dihydrolipoylprotein + (6R)-5,10-methylenetetrahydrofolate ⇌ (6S)-5,6,7,8-tetrahydrofolate + S(8)-aminomethyldihydrolipoylprotein  (intracellular)
   Genes: B488_10890

Subsystem: One carbon pool by folate